Porphyrin and chlorophyll metabolism in an organism or community that the file does not name
Subsystem of C4GEM_v3 (hageman/DigiGEM), a genome-scale metabolic model of an organism or community that the file does not name. It holds 25 reactions.

- Biliverdin + Reduced ferredoxin -> (3Z)-Phytochromobilin + Oxidized ferredoxin in the cytosol. phytochromobilin:ferredoxin oxidoreductase, chloroplast / phytochromobilin synthase (HY2) (EC 1.3.7.4), no gene assigned.
- H+ + NADPH + Protochlorophyllide -> Chlorophyllide + NADP+ in the cytosol. protochlorophyllide reductase C, chloroplast / PCR C / NADPH-protochlorophyllide oxidoreductase C (PORC), no gene assigned.
- Chlorophyllide + Phytyl diphosphate -> Chlorophyll a + Pyrophosphate in the cytosol. chlorophyll synthetase, putative (EC 2.5.1.62), no gene assigned.
- Chlorophyll a + H2O -> Chlorophyllide + Phytol in the cytosol. coronatine-responsive protein / coronatine-induced protein 1 (CORI1) (EC 3.1.1.14), no gene assigned.
- Uroporphyrinogen I -> 4 CO2 + Coproporphyrinogen I in the cytosol. uroporphyrinogen decarboxylase, putative / UPD, putative, no gene assigned.
- 2 5-Aminolevulinate -> 2 H2O + Porphobilinogen in the cytosol. porphobilinogen synthase, putative / delta-aminolevulinic acid dehydratase, putative (EC 4.2.1.24), no gene assigned.
- H2O + 4 Porphobilinogen -> Hydroxymethylbilane + 4 NH3 in the cytosol. hydroxymethylbilane synthase (porphobilinogen deaminase, chloroplast) (pre-uroporphyrinogen synthase) (EC 2.5.1.61), no gene assigned.
- Hydroxymethylbilane -> H2O + Uroporphyrinogen III in the cytosol. 4.2.1.75, no gene assigned.
- 2 S-Adenosyl-L-methionine + Uroporphyrinogen III -> Precorrin 2 + 2 S-Adenosyl-L-homocysteine in the cytosol. urophorphyrin III methylase (gb|AAB92676.1) (EC 2.1.1.107), no gene assigned.
- Uroporphyrinogen III -> 4 CO2 + Coproporphyrinogen III in the cytosol. uroporphyrinogen decarboxylase, putative / UPD, putative, no gene assigned.
- Coproporphyrinogen III + Oxygen -> 2 CO2 + 2 H2O + Protoporphyrinogen IX in the cytosol. coproporphyrinogen III oxidase, putative / coproporphyrinogenase, putative / coprogen oxidase, putative (EC 1.3.3.3), no gene assigned.
- 3 Oxygen + 2 Protoporphyrinogen IX -> 6 H2O + 2 Protoporphyrin in the cytosol. protoporphyrinogen oxidase (PPOX) (EC 1.3.3.4), no gene assigned.
- Fe2+ + Protoporphyrin -> 2 H+ + Heme in the cytosol. ferrochelatase II (EC 4.99.1.1), no gene assigned.
- Heme -> Heme O in the cytosol. COX10 (CYTOCHROME C OXIDASE 10); prenyltransferase (EC 2.5.1.-), no gene assigned.
- Heme O -> Heme A in the cytosol. COX15 (CYTOCHROME C OXIDASE 15)  [SP:Q9FKT8_ARATH], no gene assigned.
- ATP + H2O + Magnesium + Protoporphyrin -> ADP + 2 H+ + Magnesium protoporphyrin + Orthophosphate in the cytosol. magnesium-chelatase subunit chlD, chloroplast, putative / Mg-protoporphyrin IX chelatase, putative (CHLD) (EC 6.6.1.1), no gene assigned.
- Magnesium protoporphyrin + S-Adenosyl-L-methionine -> Magnesium protoporphyrin monomethyl ester + S-Adenosyl-L-homocysteine in the cytosol. magnesium-protoporphyrin O-methyltransferase, putative / magnesium-protoporphyrin IX methyltransferase, putative, no gene assigned.
- H+ + Magnesium protoporphyrin monomethyl ester + NADPH + Oxygen <-> 13(1)-Hydroxy-magnesium-protoporphyrin IX 13-monomethyl ester + H2O + NADP+ in the cytosol. dicarboxylate diiron protein, putative (Crd1) (EC 1.14.13.81), no gene assigned.
- 13(1)-Hydroxy-magnesium-protoporphyrin IX 13-monomethyl ester + H+ + NADPH + Oxygen <-> 13(1)-Oxo-magnesium-protoporphyrin IX 13-monomethyl ester + 2 H2O + NADP+ in the cytosol. dicarboxylate diiron protein, putative (Crd1) (EC 1.14.13.81), no gene assigned.
- 13(1)-Oxo-magnesium-protoporphyrin IX 13-monomethyl ester + H+ + NADPH + Oxygen <-> Divinylprotochlorophyllide + 2 H2O + NADP+ in the cytosol. dicarboxylate diiron protein, putative (Crd1) (EC 1.14.13.81), no gene assigned.
- Divinylprotochlorophyllide + H+ + NADPH -> Divinyl chlorophyllide a + NADP+ in the cytosol. protochlorophyllide reductase C, chloroplast / PCR C / NADPH-protochlorophyllide oxidoreductase C (PORC), no gene assigned.
- Coproporphyrinogen III + 2 S-Adenosyl-L-methionine -> 2 5'-Deoxyadenosine + 2 CO2 + 2 L-Methionine + Protoporphyrinogen IX in the cytosol. coproporphyrinogen oxidase - related (EC 1.3.99.22), no gene assigned.
- (S)-4-Amino-5-oxopentanoate -> 5-Aminolevulinate in the cytosol. glutamate-1-semialdehyde 2,1-aminomutase 2 (GSA 2) / glutamate-1-semialdehyde aminotransferase 2 (GSA-AT 2) (EC 5.4.3.8), no gene assigned.
- H+ + L-Glutamyl-tRNA(Glu) + NADPH -> (S)-4-Amino-5-oxopentanoate + NADP+ + tRNA(Glu) in the cytosol. glutamyl-tRNA reductase 2 / GluTR (HEMA2) (EC 1.2.1.70), no gene assigned.
- ATP + L-Glutamate + tRNA(Glu) -> AMP + L-Glutamyl-tRNA(Glu) + Pyrophosphate in the cytosol. glutamate-tRNA ligase (glutamyl-tRNA synthetase) (GluRS), putative, no gene assigned.